Transport [c, g] in Saccharomyces cerevisiae S288C
Subsystem of The Consensus Genome-Scale Metabolic Model of Yeast (hongzhonglu/digital_cell_course), a genome-scale metabolic model of Saccharomyces cerevisiae S288C. It holds 16 reactions and 4 genes.

- GDP-alpha-D-mannose [cytoplasm] + GMP [Golgi] => GDP-alpha-D-mannose [Golgi] + GMP [cytoplasm]. GDP-mannose antiport, encoded by VRG4 [YGL225W]. PMID 9395539. MetaNetX MNXR100090.
- GDP-alpha-D-mannose [cytoplasm] <=> GDP-alpha-D-mannose [Golgi]. GDP-alpha-D-mannose transport, encoded by VRG4 [YGL225W]. MetaNetX MNXR131177.
- GDP [Golgi] <=> GDP [cytoplasm]. GDP transport, no gene assigned. MetaNetX MNXR100096.
- H+ [cytoplasm] <=> H+ [Golgi]. H+ diffusion, no gene assigned. MetaNetX MNXR100765.
- H2O [cytoplasm] <=> H2O [Golgi]. water diffusion, no gene assigned. MetaNetX MNXR98641.
- ceramide backbone [Golgi] => ceramide backbone [cytoplasm]. ceramide transport, no gene assigned. pseudo-reaction part of the SLIMEr formalism (PR #112); units in mg/gDWh
- inositol phosphomannosylinositol phosphoceramide backbone [Golgi] => inositol phosphomannosylinositol phosphoceramide backbone [cytoplasm]. inositol phosphomannosylinositol phosphoceramide transport, no gene assigned. pseudo-reaction part of the SLIMEr formalism (PR #112); units in mg/gDWh
- inositol-P-ceramide backbone [Golgi] => inositol-P-ceramide backbone [cytoplasm]. inositol-P-ceramide transport, no gene assigned. pseudo-reaction part of the SLIMEr formalism (PR #112); units in mg/gDWh
- mannosylinositol phosphorylceramide backbone [Golgi] => mannosylinositol phosphorylceramide backbone [cytoplasm]. mannosylinositol phosphorylceramide transport, no gene assigned. pseudo-reaction part of the SLIMEr formalism (PR #112); units in mg/gDWh
- H2O [Golgi] + Ca(2+) [cytoplasm] + ATP [Golgi] => H+ [Golgi] + phosphate [Golgi] + Ca(2+) [Golgi] + ADP [Golgi]. Calcium-transporting ATPase 2 (EC 3.6.3.8) (Golgi Ca(2+)-ATPase), encoded by PMR1 [YGL167C]. added after new annotation (PR #142)
- chloride [Golgi] <=> chloride [cytoplasm]. Anion/proton exchange transporter GEF1 (CLC protein GEF1) (ClC-A) (ClC-Y1) (Voltage-gated chloride channel) [Cleaved into: GEF1 N-terminal; GEF1 C-terminal], encoded by GEF1 [YJR040W]. added after new annotation (PR #142)
- ATP [cytoplasm] + H2O [cytoplasm] + Cu2(+) [cytoplasm] => ADP [cytoplasm] + H+ [cytoplasm] + phosphate [cytoplasm] + Cu2(+) [Golgi]. Copper-transporting ATPase (EC 3.6.3.54) (Cu(2+)-ATPase), encoded by CCC2 [YDR270W]. added after new annotation (PR #142)
- phosphate [cytoplasm] <=> phosphate [Golgi]. phosphate transport, no gene assigned. MetaNetX MNXR102871. added after Gapfilling (PR #185); rhea:32823; unknown transporter
- UDP [cytoplasm] <=> UDP [Golgi]. UDP transport, no gene assigned. MetaNetX MNXR105076. added after Gapfilling (PR #185); unknown transporter
- UMP [cytoplasm] <=> UMP [Golgi]. UMP transport, no gene assigned. MetaNetX MNXR105127. added after Gapfilling (PR #185); rhea:27926; unknown transporter
- UDP-N-acetyl-alpha-D-glucosamine [cytoplasm] <=> UDP-N-acetyl-alpha-D-glucosamine [Golgi]. UDP-N-acetyl-alpha-D-glucosamine transport, no gene assigned. MetaNetX MNXR105021. added after Gapfilling (PR #185); seed:rxn09342; unknown transporter